Opt208964_1_SEED_model (binfalse/BiVeS-SBML): Citrate cycle (TCA cycle)
Organism: an organism or community that the file does not name
11 reactions and 11 genes.
The model file names no subsystems; reactions are grouped by the subsystem or pathway that their identifiers have in BiGG, VMH, KEGG or MetaCyc, so a group may be only a fragment of its pathway.

- Isocitrate ⇌ cis-Aconitate + H2O in the cytosol. isocitrate hydro-lyase (EC 4.2.1.3), encoded by 0000000.0.peg.1788.
- Citrate ⇌ cis-Aconitate + H2O in the cytosol. citrate hydro-lyase (EC 4.2.1.3), encoded by 0000000.0.peg.1788.
- ATP + Pyruvate + H2CO3 ⇌ H+ + Oxaloacetate + Phosphate + ADP in the cytosol. Pyruvate:carbon-dioxide ligase (ADP-forming) (EC 6.4.1.1), encoded by 0000000.0.peg.5432 and 0000000.0.peg.5433.
- Oxaloacetate + H2O + Acetyl-CoA → Citrate + H+ + CoA in the cytosol. Citrate oxaloacetate-lyase ((pro-3S)-CH2COO- -> acetyl-CoA) (EC 2.3.3.1), encoded by 0000000.0.peg.1581.
- Succinate + ATP + CoA ⇌ Succinyl-CoA + Phosphate + ADP in the cytosol. Succinate:CoA ligase (ADP-forming) (EC 6.2.1.4), encoded by 0000000.0.peg.1589 and 0000000.0.peg.1590.
- Dihydrolipoamide + Succinyl-CoA ⇌ S-Succinyldihydrolipoamide + CoA in the cytosol. succinyl-CoA:enzyme N6-(dihydrolipoyl)lysine S-succinyltransferase (EC 2.3.1.61), encoded by 0000000.0.peg.1587.
- Lipoamide + 3-Carboxy-1-hydroxypropyl-ThPP ⇌ S-Succinyldihydrolipoamide + TPP in the cytosol. 3-Carboxy-1-hydroxypropyl-ThPP:lipoamde (EC 1.2.4.2), encoded by 0000000.0.peg.1586.
- H+ + 2-Oxoglutarate + TPP → 3-Carboxy-1-hydroxypropyl-ThPP + CO2 in the cytosol. 2-Oxoglutarate:Thiamin diphosphate 2-oxidoreductase(decarboxylating (EC 1.2.4.2), encoded by 0000000.0.peg.1586.
- L-Malate ⇌ H2O + Fumarate in the cytosol. (S)-Malate hydro-lyase (EC 4.2.1.2), encoded by 0000000.0.peg.4333.
- NADP + Isocitrate ⇌ H+ + Oxalosuccinate + NADPH in the cytosol. Isocitrate:NADP+ oxidoreductase (decarboxylating) (EC 1.1.1.42), encoded by 0000000.0.peg.2623 and 0000000.0.peg.2624.
- H+ + Oxalosuccinate → CO2 + 2-Oxoglutarate in the cytosol. Oxalosuccinate:NADP+ oxidoreductase (decarboxylating) (EC 1.1.1.42), encoded by 0000000.0.peg.2623 and 0000000.0.peg.2624.